# Cardiolipin Biosynthesis CL(20:3(11Z,14Z,17Z)/20:4(5Z,8Z,11Z,14Z)/18:1(9Z)/18:0) (SMP0336005)

Organism: Mus musculus
Category: Metabolite Pathway / Metabolic

## Summary
Cardiolipin (CL) is an important component of the inner mitochondrial membrane where it constitutes about 20% of the total lipid composition. It is essential for the optimal function of numerous enzymes that are involved in mitochondrial energy metabolism (Wikipedia). Cardiolipin biosynthesis occurs mainly in the mitochondria, but there also exists an alternative synthesis route for CDP-diacylglycerol that takes place in the endoplasmic reticulum. This second route may supplement this pathway. All membrane-localized enzymes are coloured dark green in the image. First, dihydroxyacetone phosphate (or glycerone phosphate) from glycolysis is used by the cytosolic enzyme glycerol-3-phosphate dehydrogenase [NAD(+)] to synthesize sn-glycerol 3-phosphate. Second, the mitochondrial outer membrane enzyme glycerol-3-phosphate acyltransferase esterifies an acyl-group to the sn-1 position of sn-glycerol 3-phosphate to form 1-acyl-sn-glycerol 3-phosphate (lysophosphatidic acid or LPA). Third, the enzyme 1-acyl-sn-glycerol-3-phosphate acyltransferase converts LPA into phosphatidic acid (PA or 1,2-diacyl-sn-glycerol 3-phosphate) by esterifying an acyl-group to the sn-2 position of the glycerol backbone. PA is then transferred to the inner mitochondrial membrane to continue cardiolipin synthesis. Fourth, magnesium-dependent phosphatidate cytidylyltransferase catalyzes the conversion of PA into CDP-diacylglycerol. Fifth, CDP-diacylglycerol--glycerol-3-phosphate 3-phosphatidyltransferase synthesizes phosphatidylglycerophosphate (PGP). Sixth, phosphatidylglycerophosphatase and protein-tyrosine phosphatase dephosphorylates PGP to form phosphatidylglycerol (PG). Last, cardiolipin synthase catalyzes the synthesis of cardiolipin by transferring a phosphatidyl group from a second CDP-diacylglycerol to PG. It requires a divalent metal cation cofactor.

## References
PMID 3027100, PMID 3755721, PMID 3015943, PMID 1721057, PMID 16682971, PMID 16141072